Path2Models BMID000000141413: D-Glutamine and D-glutamate metabolism
Organism: Francisella tularensis subsp. tularensis TI0902
7 reactions and 8 genes.
The model assigns no subsystems; reactions are grouped by the KEGG pathway of their KEGG reaction, so a group may be only a fragment of its pathway. Arrows are two-way because the pipeline did not curate directions.

1. L-Glutamine amidohydrolase, EC 1.4.1.13, 1.4.7.1, 3.5.1.2, 3.5.1.38, 4.3.3.6, 6.3.5.4, 6.3.5.5
   H2O + L-glutamine zwitterion <=> NH4(+) + L-glutamate  (intracellular)
   Genes: FTV_0184 or FTV_0185

2. L-Glutamate:NADP+ oxidoreductase (deaminating), EC 1.4.1.13, 1.4.1.2, 1.4.1.3, 1.4.1.4
   H2O + NADP(+) + L-glutamate <=> H(+) + NH4(+) + 2-oxoglutarate + NADPH  (intracellular)
   Genes: FTV_0351 or FTV_0839 or FTV_1114

3. L-glutamate:NAD+ oxidoreductase (deaminating), EC 1.4.1.2, 1.4.1.3, 1.4.1.4
   H2O + NAD(+) + L-glutamate <=> H(+) + NADH(2-) + NH4(+) + 2-oxoglutarate  (intracellular)
   Genes: FTV_0351 or FTV_0839 or FTV_1114

4. D-Glutamine amidohydrolase, EC 3.5.1.2, 3.5.1.35, 3.5.1.38
   NH4(+) + D-glutamate <=> D-glutamine + H2O  (intracellular)
   Genes: FTV_0184

5. glutamate racemase, EC 5.1.1.3
   L-glutamate <=> D-glutamate  (intracellular)
   Genes: FTV_1146

6. UDP-N-acetylmuramoyl-L-alanine:D-glutamate ligase(ADP-forming), EC 6.3.2.9
   H(+) + ADP + phosphate + UDP-N-acetylmuramoyl-L-alanyl-D-glutamate(4-) <=> UDP-N-acetylmuramoyl-L-alaninate(3-) + ATP + D-glutamate  (intracellular)
   Genes: FTV_0418

7. UDP-N-acetylmuramate:L-alanine ligase (ADP-forming), EC 6.3.2.8
   H(+) + UDP-N-acetylmuramoyl-L-alaninate(3-) + ADP + phosphate <=> ATP + L-alanine zwitterion + UDP-N-acetyl-alpha-D-muramate  (intracellular)
   Genes: FTV_0223